One subsystem of 74426.49 (emmamglass/ProbioticsAndWomensHealth), a genome-scale metabolic model of Collinsella aerofaciens: 15 reactions and 24 genes.
The model file names no subsystems; reactions are grouped by the subsystem or pathway that their identifiers have in BiGG, VMH, KEGG or MetaCyc, so a group may be only a fragment of its pathway.
Gene identifiers with a prefix, such as cgo:Corgl_1762, appear to be sequence matches in KEGG and can belong to other species.

1. Atp:N-Acetyl-D-Glucosamine 6-Phosphotransferase, EC 2.7.1.59
   ATP + N-Acetyl-beta-D-glucosamine ⇌ ADP + H+ + N-Acetyl-D-glucosamine 6-phosphate  (cytosol)
   Genes: cgo:Corgl_1762

2. N-Acetyl-D-glucosamine 6-phosphate 2-epimerase, EC 5.1.3.9
   N-Acetyl-D-glucosamine 6-phosphate ⇌ N-Acetylmannosamine 6-phosphate  (cytosol)
   Genes: caer:CSV91_00860

3. N-Acetylmuramate 6-Phosphate Hydro-Lyase (N-Acetyl-D-Glucosamine 6-Phosphate Forming), EC 4.2.1.126
   2-acetamido-3-O-[(1R)-1-carboxylatoethyl]-2-deoxy-6-O-phosphonato-beta-D-glucopyranose + H2O ⇌ D-Lactate + N-Acetyl-D-glucosamine 6-phosphate  (cytosol)
   Genes: fro:AALO17_25360 or caer:CSV91_04780

4. Protein-N(pai)-phosphohistidine:sugar N(pai)-phosphotransferase, EC 2.7.1.69
   N-Acetyl-beta-D-glucosamine + Protein N-pros-phosphohistidine ⇌ N-Acetyl-D-glucosamine 6-phosphate + Protein histidine  (cytosol)
   Genes: rix:RO1_07600 or fpra:CG447_08360

5. N-Acetyl-D-glucosamine-6-phosphate amidohydrolase, EC 3.5.1.25
   H2O + N-Acetyl-D-glucosamine 6-phosphate ⇌ Acetate + D-Glucosamine phosphate  (cytosol)
   Genes: caer:CSV91_06255 or caer:CSV91_06305

6. Phosphoglucosamine Mutase, EC 5.4.2.10
   D-Glucosamine phosphate ⇌ D-Glucosamine1-phosphate  (cytosol)
   Genes: caer:CSV91_08985 or caer:CSV91_09615

7. Glucosamine-1-Phosphate N-Acetyltransferase, EC 2.3.1.157
   Acetyl-CoA + D-Glucosamine1-phosphate → CoA + H+ + N-Acetyl-D-glucosamine1-phosphate  (cytosol)
   Genes: caer:CSV91_07920

8. Udp-N-Acetylglucosamine Diphosphorylase, EC 2.7.7.23
   N-Acetyl-D-glucosamine1-phosphate + UTP ⇌ PPi + UDP-N-acetylglucosamine  (cytosol)
   Genes: caer:CSV91_07920

9. Phosphoenolpyruvate:Udp-N-Acetyl-D-Glucosamine 1-Carboxyvinyl-Transferase, EC 2.5.1.7
   UDP-N-acetylglucosamine + Phosphoenolpyruvate → UDP-N-acetylglucosamine enolpyruvate + Phosphate  (cytosol)
   Genes: psim:KR76_13505 or caer:CSV91_06940

10. UDP-N-acetylmuramate:NADP+ oxidoreductase, EC 1.1.1.158, 1.3.1.98
   NADP + UDP-MurNAc ⇌ NADPH + H+ + UDP-N-acetylglucosamine enolpyruvate  (cytosol)
   Genes: caer:CSV91_01555 or caer:CSV91_06775

11. UDP-N-acetylmuramate:NADP+ oxidoreductase, EC 1.1.1.158, 1.3.1.98
   UDP-MurNAc + NAD ⇌ NADH + H+ + UDP-N-acetylglucosamine enolpyruvate  (cytosol)
   Genes: caer:CSV91_01555 or caer:CSV91_06775

12. UDP-N-acetyl-D-glucosamine 2-epimerase, EC 5.1.3.14
   UDP-N-acetylglucosamine ⇌ UDP-N-acetyl-D-mannosamine  (cytosol)
   Genes: fri:FraEuI1c_0052 or btho:Btheta7330_01876 or caer:CSV91_02885

13. D-Glucosamine-6-Phosphate Aminohydrolase (Ketol Isomerizing), EC 3.5.99.6
   H2O + D-Glucosamine phosphate ⇌ NH3 + 6-O-phosphonato-beta-D-fructofuranose  (cytosol)
   Genes: caer:CSV91_09625

14. Protein-N(pai)-phosphohistidine:sugar N(pai)-phosphotransferase, EC 2.7.1.69
   N-Acetylmuramate + Protein N-pros-phosphohistidine ⇌ Protein histidine + 2-acetamido-3-O-[(1R)-1-carboxylatoethyl]-2-deoxy-6-O-phosphonato-beta-D-glucopyranose  (cytosol)
   Genes: caer:CSV91_04555 or apv:Apar_0904 or caer:CSV91_05390 or cgo:Corgl_1424

15. Udp-4-Deoxy-4-Formamido-L-Arabinose:Undecaprenyl-Phosphate 4-Deoxy-4-Formamido-L-Arabinosyltransferase, EC 2.4.2.-, 2.7.8.30
   UDP-L-Ara4FN + H+ + Undecaprenylphosphate ⇌ Undecaprenyl phosphate alpha-L-Ara4FN + UDP  (cytosol)
   Genes: mhg:MHY_03960

Genes: caer:CSV91_08985, caer:CSV91_09615, caer:CSV91_00860, psim:KR76_13505, caer:CSV91_06940, fro:AALO17_25360, caer:CSV91_04780, cgo:Corgl_1762, rix:RO1_07600, fpra:CG447_08360, caer:CSV91_04555, apv:Apar_0904, caer:CSV91_05390, cgo:Corgl_1424, fri:FraEuI1c_0052, btho:Btheta7330_01876, caer:CSV91_02885, caer:CSV91_06255, caer:CSV91_06305, mhg:MHY_03960, caer:CSV91_09625, caer:CSV91_07920, caer:CSV91_01555, caer:CSV91_06775

Subsystem: Amino sugar and nucleotide sugar metabolism